Exchange and demand reactions in an organism or community that the file does not name
Subsystem of . (ModelSEED/MicrobiomeNotebooks), a genome-scale metabolic model of an organism or community that the file does not name. It holds 82 reactions.

Boundary reactions, extracellular, both ways: Phosphonate; O2; Dulcose; Melibiose; Deoxyguanosine; Pyruvate; Inosine; fe3; Co2+; CO2; Putrescine; Sulfate; Mg; (R)-1,2-Propanediol; Cbl; Cu2+; L-Proline; Methanol; H2S2O3; L-Lactate; Guanosine; Tetrathionate; Glucuronate; XAN; Thymidine; H+; Zn2+; BET; L-Rhamnose; NH3; Xylose; D-Galacturonate; L-Arginine; Cl-; Cytidine; Deoxyuridine; Enterobactin; Sulfite; Fe2+; Deoxycytidine; Deoxyinosine; Adenosine; H2O; L-Lysine; L-Fucose; Spermidine; Succinate; Fe-enterochlin; Hg2+; ARSENOBETAINE; Vitamin B12; Adenine; Na+; Mn2+; Cd2+; Oxalate; Ornithine; Acetaldehyde; Formate; Deoxyadenosine; H2; D-Lactate; Phosphate; Uracil; K+; Uridine; Butyro-betaine; D-Malate; Fumarate; PPi; Pb; Ethanol; Acetate; crotonobetaine; Calomide; H2S; chromate.

Boundary reactions, cytosol, leaves the system: p-Cresol; S-Adenosyl-4-methylthio-2-oxobutanoate; 5'-Deoxyadenosine; Biomass; glycogen(n-1).